Glycerolipid metabolism in an organism or community that the file does not name (part 1 of 4)
Subsystem of iCZ843_M_2 (abzuniga22/gem3), a genome-scale metabolic model of an organism or community that the file does not name. It holds 338 reactions and 33 genes.
The model file names no subsystems; reactions are grouped by the subsystem or pathway that their identifiers have in BiGG, VMH, KEGG or MetaCyc, so a group may be only a fragment of its pathway.

reaction | equation | compartment | EC | gene rule | PMID
alcohol dehydrogenase (glycerol, NADP) | D-Glyceraldehyde + H+ + NADPH <-> Glycerol + NADP+ | cytoplasm | 1.1.1.2, 1.1.1.21, 1.1.1.372 | (genemark_Scaffold_52-abinit-gene-0.26) or (maker_Scaffold_169-snap-gene-0.75) or (maker_Scaffold_532-augustus-gene-0.59) | -
glycerol-3-phosphate acyltransferase (C16:0) | Glycerol 3-phosphate + Palmitoyl-ACP (n-C16:0ACP) -> 1-hexadecanoyl-sn-glycerol 3-phosphate + acyl carrier protein | chloroplast | 2.3.1.15 | maker_Scaffold_1801-augustus-gene-0.22 | -
1-hexadecanoyl-sn-glycerol 3-phosphate O-acyltransferase ((9Z)-C18:1) (ACP substrate) | 1-hexadecanoyl-sn-glycerol 3-phosphate + cis-octadec-9-enoyl-[acyl-carrier protein] ((9Z)-n-C18:1) -> acyl carrier protein + 1-hexadecanoyl,2-(9Z)-octadecenoyl-sn-glycerol 3-phosphate | chloroplast | - | maker_Scaffold_1801-augustus-gene-0.22 and maker_Scaffold_3256-snap-gene-0.9 | -
phosphatidate phosphatase (16:0/18:1(9Z)), chloroplast | H2O + 1-hexadecanoyl,2-(9Z)-octadecenoyl-sn-glycerol 3-phosphate -> 1,2-Diacyl-sn-glycerol (1-hexadecanoyl,2-(9Z)-octadecenoyl, 16:0/18:1(9Z)) + Phosphate | chloroplast | - | (maker_Scaffold_1521-augustus-gene-0.24) or (maker_Scaffold_1571-augustus-gene-0.57) | -
diacylglycerol kinase (16:0/18:1(9Z)), chloroplast | 1,2-Diacyl-sn-glycerol (1-hexadecanoyl,2-(9Z)-octadecenoyl, 16:0/18:1(9Z)) + ATP -> ADP + H+ + 1-hexadecanoyl,2-(9Z)-octadecenoyl-sn-glycerol 3-phosphate | chloroplast | - | (maker_Scaffold_1614-snap-gene-0.26) or (maker_Scaffold_1527-augustus-gene-0.24) | -
1-hexadecanoyl-sn-glycerol 3-phosphate O-acyltransferase (n-C16:0) (ACP substrate) | 1-hexadecanoyl-sn-glycerol 3-phosphate + Palmitoyl-ACP (n-C16:0ACP) -> acyl carrier protein + 1,2-dihexadecanoyl-sn-glycerol 3-phosphate | chloroplast | 2.3.1.51 | maker_Scaffold_1801-augustus-gene-0.22 and maker_Scaffold_3256-snap-gene-0.9 | -
Phosphatidate phosphatase (n-C16:0) | H2O + 1,2-dihexadecanoyl-sn-glycerol 3-phosphate -> 1,2-Diacyl-sn-glycerol (dihexadecanoyl, n-C16:0) + Phosphate | chloroplast | 3.1.3.4 | (maker_Scaffold_1521-augustus-gene-0.24) or (maker_Scaffold_1571-augustus-gene-0.57) | -
diacylglycerol kinase (n-C16:0) | 1,2-Diacyl-sn-glycerol (dihexadecanoyl, n-C16:0) + ATP -> ADP + H+ + 1,2-dihexadecanoyl-sn-glycerol 3-phosphate | chloroplast | 2.7.1.107 | (maker_Scaffold_1614-snap-gene-0.26) or (maker_Scaffold_1527-augustus-gene-0.24) | -
sulfolipid synthase (16:0/16:0) | 1,2-Diacyl-sn-glycerol (dihexadecanoyl, n-C16:0) + UDP-6-sulfoquinovose -> H+ + Sulfoquinovosyldiacylglycerol (dihexadecanoyl, n-C16:0) + UDP | chloroplast | - | maker_Scaffold_474-snap-gene-0.114 | -
glycerol-3-phosphate acyltransferase (C18:0) | Glycerol 3-phosphate + Octadecanoyl-ACP (n-C18:0ACP) -> 1-octadecanoyl-sn-glycerol 3-phosphate + acyl carrier protein | chloroplast | 2.3.1.15 | maker_Scaffold_1801-augustus-gene-0.22 | -
1-octadecanoyl-sn-glycerol 3-phosphate O-acyltransferase ((9Z)-C18:1) (ACP substrate) | 1-octadecanoyl-sn-glycerol 3-phosphate + cis-octadec-9-enoyl-[acyl-carrier protein] ((9Z)-n-C18:1) -> acyl carrier protein + 1-octadecanoyl,2-(9Z)-octadecenoyl-sn-glycerol 3-phosphate | chloroplast | - | maker_Scaffold_1801-augustus-gene-0.22 and maker_Scaffold_3256-snap-gene-0.9 | -
phosphatidate phosphatase (18:0/18:1(9Z)), chloroplast | H2O + 1-octadecanoyl,2-(9Z)-octadecenoyl-sn-glycerol 3-phosphate -> 1,2-Diacyl-sn-glycerol (1-octadecanoyl,2-(9Z)-octadecenoyl, 18:0/18:1(9Z)) + Phosphate | chloroplast | - | (maker_Scaffold_1521-augustus-gene-0.24) or (maker_Scaffold_1571-augustus-gene-0.57) | -
diacylglycerol kinase (18:0/18:1(9Z)), chloroplast | 1,2-Diacyl-sn-glycerol (1-octadecanoyl,2-(9Z)-octadecenoyl, 18:0/18:1(9Z)) + ATP -> ADP + H+ + 1-octadecanoyl,2-(9Z)-octadecenoyl-sn-glycerol 3-phosphate | chloroplast | - | (maker_Scaffold_1614-snap-gene-0.26) or (maker_Scaffold_1527-augustus-gene-0.24) | -
glycerol-3-phosphate: acyl-coa acyltransferase (18:1(9Z)) | Glycerol 3-phosphate + (9Z)-octadecenoyl-coa -> 1-octadec-9-enoyl-sn-glycerol 3-phosphate + CoA | cytoplasm | - | maker_Scaffold_1801-augustus-gene-0.22 | -
1-octadec-9-enoyl-sn-glycerol 3-phosphateO-acyltransferase (n-C16:0) (CoA substrate) | 1-octadec-9-enoyl-sn-glycerol 3-phosphate + Palmitoyl-CoA (n-C16:0CoA) -> CoA + 1-(9Z)-octadecenoyl,2-hexadecanoyl-sn-glycerol 3-phosphate | cytoplasm | - | maker_Scaffold_3256-snap-gene-0.9 | -
phospholipid: diacylglycerol acyltransferase (16:0) | 1,2-Diacyl-sn-glycerol (1-hexadecanoyl,2-(11Z)-octadecenoyl, 16:0/18:1(11Z)) + 1-(9Z)-octadecenoyl,2-hexadecanoyl-sn-glycerol 3-phosphate -> 1-octadec-9-enoyl-sn-glycerol 3-phosphate + Triacylglycerol (16:0/18:1(11Z)/16:0) | cytoplasm | - | maker_Scaffold_112-augustus-gene-0.87 | -
1-octadec-9-enoyl-sn-glycerol 3-phosphateO-acyltransferase ((11Z)-C18:1) (CoA substrate) | 1-octadec-9-enoyl-sn-glycerol 3-phosphate + (11Z)-octadecenoyl-coa -> CoA + 1-(9Z)-octadecenoyl,2-(11Z)-octadecenoyl-sn-glycerol 3-phosphate | cytoplasm | - | maker_Scaffold_3256-snap-gene-0.9 | -
phosphatidate phosphatase (18:1(9Z)/18:1(11Z)) | H2O + 1-(9Z)-octadecenoyl,2-(11Z)-octadecenoyl-sn-glycerol 3-phosphate -> 1,2-Diacyl-sn-glycerol (1-(9Z)-octadecenoyl,2-(11Z)-octadecenoyl, 18:1(9Z)/18:1(11Z)) + Phosphate | cytoplasm | - | (maker_Scaffold_1521-augustus-gene-0.24) or (maker_Scaffold_1571-augustus-gene-0.57) | -
acyl-CoA: diacylglycerol acyltransferase (16:0) | 1,2-Diacyl-sn-glycerol (1-(9Z)-octadecenoyl,2-(11Z)-octadecenoyl, 18:1(9Z)/18:1(11Z)) + Palmitoyl-CoA (n-C16:0CoA) -> CoA + Triacylglycerol (18:1(9Z)/18:1(11Z)/16:0) | cytoplasm | - | genemark_Scaffold_211-abinit-gene-0.14 | -
triacylglycerol acylhydrolase (18:1(9Z)/18:1(11Z)/16:0) | H2O + Triacylglycerol (18:1(9Z)/18:1(11Z)/16:0) -> 1,2-Diacyl-sn-glycerol (1-(9Z)-octadecenoyl,2-(11Z)-octadecenoyl, 18:1(9Z)/18:1(11Z)) + H+ + Hexadecanoate (n-C16:0) | cytoplasm | - | (maker_Scaffold_256-augustus-gene-0.43) or (maker_Scaffold_327-snap-gene-0.105) | -
acyl-CoA: diacylglycerol acyltransferase (18:0) | 1,2-Diacyl-sn-glycerol (1-(9Z)-octadecenoyl,2-(11Z)-octadecenoyl, 18:1(9Z)/18:1(11Z)) + octadecanoyl-coa -> CoA + Triacylglycerol (18:1(9Z)/18:1(11Z)/18:0) | cytoplasm | - | genemark_Scaffold_211-abinit-gene-0.14 | -
triacylglycerol acylhydrolase (18:1(9Z)/18:1(11Z)/18:0) | H2O + Triacylglycerol (18:1(9Z)/18:1(11Z)/18:0) -> 1,2-Diacyl-sn-glycerol (1-(9Z)-octadecenoyl,2-(11Z)-octadecenoyl, 18:1(9Z)/18:1(11Z)) + H+ + octadecanoate (n-C18:0) | cytoplasm | - | (maker_Scaffold_256-augustus-gene-0.43) or (maker_Scaffold_327-snap-gene-0.105) | -
acyl-CoA: diacylglycerol acyltransferase (18:1(11Z)) | 1,2-Diacyl-sn-glycerol (1-(9Z)-octadecenoyl,2-(11Z)-octadecenoyl, 18:1(9Z)/18:1(11Z)) + (11Z)-octadecenoyl-coa -> CoA + Triacylglycerol (18:1(9Z)/18:1(11Z)/18:1(11Z)) | cytoplasm | - | genemark_Scaffold_211-abinit-gene-0.14 | -
triacylglycerol acylhydrolase (18:1(9Z)/18:1(11Z)/18:1(11Z)) | H2O + Triacylglycerol (18:1(9Z)/18:1(11Z)/18:1(11Z)) -> 1,2-Diacyl-sn-glycerol (1-(9Z)-octadecenoyl,2-(11Z)-octadecenoyl, 18:1(9Z)/18:1(11Z)) + H+ + octadecenoate (18:1(11Z)) | cytoplasm | - | (maker_Scaffold_256-augustus-gene-0.43) or (maker_Scaffold_327-snap-gene-0.105) | -
acyl-CoA: diacylglycerol acyltransferase (18:1(9Z)) | 1,2-Diacyl-sn-glycerol (1-(9Z)-octadecenoyl,2-(11Z)-octadecenoyl, 18:1(9Z)/18:1(11Z)) + (9Z)-octadecenoyl-coa -> CoA + Triacylglycerol (18:1(9Z)/18:1(11Z)/18:1(9Z)) | cytoplasm | - | genemark_Scaffold_211-abinit-gene-0.14 | -
triacylglycerol acylhydrolase (18:1(9Z)/18:1(11Z)/18:1(9Z)) | H2O + Triacylglycerol (18:1(9Z)/18:1(11Z)/18:1(9Z)) -> 1,2-Diacyl-sn-glycerol (1-(9Z)-octadecenoyl,2-(11Z)-octadecenoyl, 18:1(9Z)/18:1(11Z)) + H+ + octadecenoate (18:1(9Z)) | cytoplasm | - | (maker_Scaffold_256-augustus-gene-0.43) or (maker_Scaffold_327-snap-gene-0.105) | -
acyl-CoA: diacylglycerol acyltransferase (18:3(5Z,9Z,12Z)) | 1,2-Diacyl-sn-glycerol (1-(9Z)-octadecenoyl,2-(11Z)-octadecenoyl, 18:1(9Z)/18:1(11Z)) + pinolenyl-coa -> CoA + Triacylglycerol (18:1(9Z)/18:1(11Z)/18:3(5Z,9Z,12Z)) | cytoplasm | - | genemark_Scaffold_211-abinit-gene-0.14 | -
triacylglycerol acylhydrolase (18:1(9Z)/18:1(11Z)/18:3(5Z,9Z,12Z)) | H2O + Triacylglycerol (18:1(9Z)/18:1(11Z)/18:3(5Z,9Z,12Z)) -> 1,2-Diacyl-sn-glycerol (1-(9Z)-octadecenoyl,2-(11Z)-octadecenoyl, 18:1(9Z)/18:1(11Z)) + H+ + pinolenic acid (18:3(5Z,9Z,12Z)) | cytoplasm | - | (maker_Scaffold_256-augustus-gene-0.43) or (maker_Scaffold_327-snap-gene-0.105) | -
acyl-CoA: diacylglycerol acyltransferase (18:4(5Z,9Z,12Z,15Z)) | 1,2-Diacyl-sn-glycerol (1-(9Z)-octadecenoyl,2-(11Z)-octadecenoyl, 18:1(9Z)/18:1(11Z)) + coniferonyl-coa -> CoA + Triacylglycerol (18:1(9Z)/18:1(11Z)/18:4(5Z,9Z,12Z,15Z)) | cytoplasm | - | genemark_Scaffold_211-abinit-gene-0.14 | -
triacylglycerol acylhydrolase (18:1(9Z)/18:1(11Z)/18:4(5Z,9Z,12Z,15Z)) | H2O + Triacylglycerol (18:1(9Z)/18:1(11Z)/18:4(5Z,9Z,12Z,15Z)) -> 1,2-Diacyl-sn-glycerol (1-(9Z)-octadecenoyl,2-(11Z)-octadecenoyl, 18:1(9Z)/18:1(11Z)) + coniferonic acid (18:4(5Z,9Z,12Z,15Z)) | cytoplasm | - | (maker_Scaffold_256-augustus-gene-0.43) or (maker_Scaffold_327-snap-gene-0.105) | -
betaine lipid synthase (3-amino-3-carboxypropyltransferase) (18:1(9Z)/18:1(11Z)) | 1,2-Diacyl-sn-glycerol (1-(9Z)-octadecenoyl,2-(11Z)-octadecenoyl, 18:1(9Z)/18:1(11Z)) + S-Adenosyl-L-methionine -> 5-Methylthioadenosine + diacylglycerolhomoserine (18:1(9Z)/18:1(11Z)) + H+ | cytoplasm | - | augustus_masked_Scaffold_79-abinit-gene-0.2 | -
betaine lipid synthase (trimethylase) (18:1(9Z)/18:1(11Z)) | 3 S-Adenosyl-L-methionine + diacylglycerolhomoserine (18:1(9Z)/18:1(11Z)) -> 3 S-Adenosyl-L-homocysteine + diacylglyceryl-N,N,N-trimethylhomoserine (18:1(9Z)/18:1(11Z)) + 3 H+ | cytoplasm | - | augustus_masked_Scaffold_79-abinit-gene-0.2 | -
oleate desaturase (18:2(9Z,12Z)/18:1(11Z)) | diacylglyceryl-N,N,N-trimethylhomoserine (18:1(9Z)/18:1(11Z)) + 2 Reduced ferredoxin + 2 H+ + O2 -> diacylglyceryl-N,N,N-trimethylhomoserine (18:2(9Z,12Z)/18:1(11Z)) + 2 Oxidized ferredoxin + 2 H2O | cytoplasm | - | (maker_Scaffold_1346-augustus-gene-0.80) or (maker_Scaffold_89-augustus-gene-0.152) | -
linoleate desaturase (18:3(9Z,12Z,15Z)/18:1(11Z)) | diacylglyceryl-N,N,N-trimethylhomoserine (18:2(9Z,12Z)/18:1(11Z)) + 2 Reduced ferredoxin + 2 H+ + O2 -> diacylglyceryl-N,N,N-trimethylhomoserine (18:3(9Z,12Z,15Z)/18:1(11Z)) + 2 Oxidized ferredoxin + 2 H2O | cytoplasm | - | (maker_Scaffold_1346-augustus-gene-0.80) or (maker_Scaffold_89-augustus-gene-0.152) | -
1,2-diacyl-sn-glycerol acylhydrolase (18:1(9Z)/18:1(11Z)) | 1,2-Diacyl-sn-glycerol (1-(9Z)-octadecenoyl,2-(11Z)-octadecenoyl, 18:1(9Z)/18:1(11Z)) + H2O -> H+ + 1-monoacylglycerol (18:1(9Z)) + octadecenoate (18:1(11Z)) | cytoplasm | - | genemark_Scaffold_1035-abinit-gene-0.23 | -
1-acylglycerol acylhydrolase (18:1(9Z)) | H2O + 1-monoacylglycerol (18:1(9Z)) -> Glycerol + H+ + octadecenoate (18:1(9Z)) | cytoplasm | - | genemark_Scaffold_335-abinit-gene-0.8 | -
long-chain acyl-CoA synthetase (18:1(11Z)) | ATP + CoA + octadecenoate (18:1(11Z)) -> AMP + (11Z)-octadecenoyl-coa + Diphosphate | cytoplasm | - | (genemark_Scaffold_2156-abinit-gene-0.5) or (maker_Scaffold_1111-augustus-gene-0.38) or (augustus_masked_Scaffold_1561-abinit-gene-0.1) or (maker_Scaffold_255-augustus-gene-0.122) | -
acyl-CoA: diacylglycerol acyltransferase (18:1(11Z)) | 1,2-Diacyl-sn-glycerol (1-hexadecanoyl,2-(11Z)-octadecenoyl, 16:0/18:1(11Z)) + (11Z)-octadecenoyl-coa -> CoA + Triacylglycerol (16:0/18:1(11Z)/18:1(11Z)) | cytoplasm | - | genemark_Scaffold_211-abinit-gene-0.14 | -
triacylglycerol acylhydrolase (16:0/18:1(11Z)/18:1(11Z)) | H2O + Triacylglycerol (16:0/18:1(11Z)/18:1(11Z)) -> 1,2-Diacyl-sn-glycerol (1-hexadecanoyl,2-(11Z)-octadecenoyl, 16:0/18:1(11Z)) + H+ + octadecenoate (18:1(11Z)) | cytoplasm | - | (maker_Scaffold_256-augustus-gene-0.43) or (maker_Scaffold_327-snap-gene-0.105) | -
acyl-CoA: diacylglycerol acyltransferase (16:0) | 1,2-Diacyl-sn-glycerol (1-hexadecanoyl,2-(11Z)-octadecenoyl, 16:0/18:1(11Z)) + Palmitoyl-CoA (n-C16:0CoA) -> CoA + Triacylglycerol (16:0/18:1(11Z)/16:0) | cytoplasm | - | genemark_Scaffold_211-abinit-gene-0.14 | -
triacylglycerol acylhydrolase (16:0/18:1(11Z)/16:0) | H2O + Triacylglycerol (16:0/18:1(11Z)/16:0) -> 1,2-Diacyl-sn-glycerol (1-hexadecanoyl,2-(11Z)-octadecenoyl, 16:0/18:1(11Z)) + H+ + Hexadecanoate (n-C16:0) | cytoplasm | - | (maker_Scaffold_256-augustus-gene-0.43) or (maker_Scaffold_327-snap-gene-0.105) | -
acyl-CoA: diacylglycerol acyltransferase (18:0) | 1,2-Diacyl-sn-glycerol (1-hexadecanoyl,2-(11Z)-octadecenoyl, 16:0/18:1(11Z)) + octadecanoyl-coa -> CoA + Triacylglycerol (16:0/18:1(11Z)/18:0) | cytoplasm | - | genemark_Scaffold_211-abinit-gene-0.14 | -
triacylglycerol acylhydrolase (16:0/18:1(11Z)/18:0) | H2O + Triacylglycerol (16:0/18:1(11Z)/18:0) -> 1,2-Diacyl-sn-glycerol (1-hexadecanoyl,2-(11Z)-octadecenoyl, 16:0/18:1(11Z)) + H+ + octadecanoate (n-C18:0) | cytoplasm | - | (maker_Scaffold_256-augustus-gene-0.43) or (maker_Scaffold_327-snap-gene-0.105) | -
acyl-CoA: diacylglycerol acyltransferase (18:1(9Z)) | 1,2-Diacyl-sn-glycerol (1-hexadecanoyl,2-(11Z)-octadecenoyl, 16:0/18:1(11Z)) + (9Z)-octadecenoyl-coa -> CoA + Triacylglycerol (16:0/18:1(11Z)/18:1(9Z)) | cytoplasm | - | genemark_Scaffold_211-abinit-gene-0.14 | -
triacylglycerol acylhydrolase (16:0/18:1(11Z)/18:1(9Z)) | H2O + Triacylglycerol (16:0/18:1(11Z)/18:1(9Z)) -> 1,2-Diacyl-sn-glycerol (1-hexadecanoyl,2-(11Z)-octadecenoyl, 16:0/18:1(11Z)) + H+ + octadecenoate (18:1(9Z)) | cytoplasm | - | (maker_Scaffold_256-augustus-gene-0.43) or (maker_Scaffold_327-snap-gene-0.105) | -
acyl-CoA: diacylglycerol acyltransferase (18:3(5Z,9Z,12Z)) | 1,2-Diacyl-sn-glycerol (1-hexadecanoyl,2-(11Z)-octadecenoyl, 16:0/18:1(11Z)) + pinolenyl-coa -> CoA + Triacylglycerol (16:0/18:1(11Z)/18:3(5Z,9Z,12Z)) | cytoplasm | - | genemark_Scaffold_211-abinit-gene-0.14 | -
triacylglycerol acylhydrolase (16:0/18:1(11Z)/18:3(5Z,9Z,12Z)) | H2O + Triacylglycerol (16:0/18:1(11Z)/18:3(5Z,9Z,12Z)) -> 1,2-Diacyl-sn-glycerol (1-hexadecanoyl,2-(11Z)-octadecenoyl, 16:0/18:1(11Z)) + H+ + pinolenic acid (18:3(5Z,9Z,12Z)) | cytoplasm | - | (maker_Scaffold_256-augustus-gene-0.43) or (maker_Scaffold_327-snap-gene-0.105) | -
acyl-CoA: diacylglycerol acyltransferase (18:4(5Z,9Z,12Z,15Z)) | 1,2-Diacyl-sn-glycerol (1-hexadecanoyl,2-(11Z)-octadecenoyl, 16:0/18:1(11Z)) + coniferonyl-coa -> CoA + Triacylglycerol (16:0/18:1(11Z)/18:4(5Z,9Z,12Z,15Z)) | cytoplasm | - | genemark_Scaffold_211-abinit-gene-0.14 | -
triacylglycerol acylhydrolase (16:0/18:1(11Z)/18:4(5Z,9Z,12Z,15Z)) | H2O + Triacylglycerol (16:0/18:1(11Z)/18:4(5Z,9Z,12Z,15Z)) -> 1,2-Diacyl-sn-glycerol (1-hexadecanoyl,2-(11Z)-octadecenoyl, 16:0/18:1(11Z)) + coniferonic acid (18:4(5Z,9Z,12Z,15Z)) | cytoplasm | - | (maker_Scaffold_256-augustus-gene-0.43) or (maker_Scaffold_327-snap-gene-0.105) | -
betaine lipid synthase (3-amino-3-carboxypropyltransferase) (16:0/18:1(11Z)) | 1,2-Diacyl-sn-glycerol (1-hexadecanoyl,2-(11Z)-octadecenoyl, 16:0/18:1(11Z)) + S-Adenosyl-L-methionine -> 5-Methylthioadenosine + diacylglycerolhomoserine (16:0/18:1(11Z)) + H+ | cytoplasm | - | augustus_masked_Scaffold_79-abinit-gene-0.2 | -
betaine lipid synthase (trimethylase) (16:0/18:1(11Z)) | 3 S-Adenosyl-L-methionine + diacylglycerolhomoserine (16:0/18:1(11Z)) -> 3 S-Adenosyl-L-homocysteine + diacylglyceryl-N,N,N-trimethylhomoserine (16:0/18:1(11Z)) + 3 H+ | cytoplasm | - | augustus_masked_Scaffold_79-abinit-gene-0.2 | -
1,2-diacyl-sn-glycerol acylhydrolase (16:0/18:1(11Z)) | 1,2-Diacyl-sn-glycerol (1-hexadecanoyl,2-(11Z)-octadecenoyl, 16:0/18:1(11Z)) + H2O -> H+ + 1-monoacylglycerol (16:0) + octadecenoate (18:1(11Z)) | cytoplasm | - | genemark_Scaffold_1035-abinit-gene-0.23 | -
1-acylglycerol acylhydrolase (16:0) | H2O + 1-monoacylglycerol (16:0) -> Glycerol + H+ + Hexadecanoate (n-C16:0) | cytoplasm | - | genemark_Scaffold_335-abinit-gene-0.8 | -
diacylglycerol kinase (16:0/18:1(11Z)) | 1,2-Diacyl-sn-glycerol (1-hexadecanoyl,2-(11Z)-octadecenoyl, 16:0/18:1(11Z)) + ATP -> ADP + H+ + 1-hexadecanoyl,2-(11Z)-octadecenoyl-sn-glycerol 3-phosphate | cytoplasm | - | (maker_Scaffold_1614-snap-gene-0.26) or (maker_Scaffold_1527-augustus-gene-0.24) | -
phosphatidate phosphatase (16:0/18:1(11Z)) | H2O + 1-hexadecanoyl,2-(11Z)-octadecenoyl-sn-glycerol 3-phosphate -> 1,2-Diacyl-sn-glycerol (1-hexadecanoyl,2-(11Z)-octadecenoyl, 16:0/18:1(11Z)) + Phosphate | cytoplasm | - | (maker_Scaffold_1521-augustus-gene-0.24) or (maker_Scaffold_1571-augustus-gene-0.57) | -
phospholipid: diacylglycerol acyltransferase (16:0) | 1,2-Diacyl-sn-glycerol (1-hexadecanoyl,2-(11Z)-octadecenoyl, 16:0/18:1(11Z)) + 1-(11Z)-octadecenoyl,2-hexadecanoyl-sn-glycerol 3-phosphate -> 1-octadec-11-enoyl-sn-glycerol 3-phosphate + Triacylglycerol (16:0/18:1(11Z)/16:0) | cytoplasm | - | maker_Scaffold_112-augustus-gene-0.87 | -
1-octadec-11-enoyl-sn-glycerol 3-phosphate O-acyltransferase (n-C16:0) (CoA substrate) | 1-octadec-11-enoyl-sn-glycerol 3-phosphate + Palmitoyl-CoA (n-C16:0CoA) -> CoA + 1-(11Z)-octadecenoyl,2-hexadecanoyl-sn-glycerol 3-phosphate | cytoplasm | - | maker_Scaffold_3256-snap-gene-0.9 | -
phospholipid: diacylglycerol acyltransferase (16:0) | 1,2-Diacyl-sn-glycerol (1-hexadecanoyl,2-(9Z)-octadecenoyl, 16:0/18:1(9Z)) + 1-(11Z)-octadecenoyl,2-hexadecanoyl-sn-glycerol 3-phosphate -> 1-octadec-11-enoyl-sn-glycerol 3-phosphate + Triacylglycerol (16:0/18:1(9Z)/16:0) | cytoplasm | - | maker_Scaffold_112-augustus-gene-0.87 | -
1-octadec-11-enoyl-sn-glycerol 3-phosphate O-acyltransferase ((11Z)-C18:1) (CoA substrate) | 1-octadec-11-enoyl-sn-glycerol 3-phosphate + (11Z)-octadecenoyl-coa -> CoA + 1-(11Z)-octadecenoyl,2-(11Z)-octadecenoyl-sn-glycerol 3-phosphate | cytoplasm | - | maker_Scaffold_3256-snap-gene-0.9 | -
phospholipid: diacylglycerol acyltransferase (18:1(11Z)) | 1,2-Diacyl-sn-glycerol (1-hexadecanoyl,2-(11Z)-octadecenoyl, 16:0/18:1(11Z)) + 1-(11Z)-octadecenoyl,2-(11Z)-octadecenoyl-sn-glycerol 3-phosphate -> 1-octadec-11-enoyl-sn-glycerol 3-phosphate + Triacylglycerol (16:0/18:1(11Z)/18:1(11Z)) | cytoplasm | - | maker_Scaffold_112-augustus-gene-0.87 | -
1-octadec-11-enoyl-sn-glycerol 3-phosphate O-acyltransferase ((9Z)-C18:1) (CoA substrate) | 1-octadec-11-enoyl-sn-glycerol 3-phosphate + (9Z)-octadecenoyl-coa -> CoA + 1-(11Z)-octadecenoyl,2-(9Z)-octadecenoyl-sn-glycerol 3-phosphate | cytoplasm | - | maker_Scaffold_3256-snap-gene-0.9 | -
phosphatidate phosphatase (18:1(11Z)/18:1(9Z)) | H2O + 1-(11Z)-octadecenoyl,2-(9Z)-octadecenoyl-sn-glycerol 3-phosphate -> 1,2-Diacyl-sn-glycerol (1-(11Z)-octadecenoyl,2-(9Z)-octadecenoyl, 18:1(11Z)/18:1(9Z)) + Phosphate | cytoplasm | - | (maker_Scaffold_1521-augustus-gene-0.24) or (maker_Scaffold_1571-augustus-gene-0.57) | -
acyl-CoA: diacylglycerol acyltransferase (16:0) | 1,2-Diacyl-sn-glycerol (1-(11Z)-octadecenoyl,2-(9Z)-octadecenoyl, 18:1(11Z)/18:1(9Z)) + Palmitoyl-CoA (n-C16:0CoA) -> CoA + Triacylglycerol (18:1(11Z)/18:1(9Z)/16:0) | cytoplasm | - | genemark_Scaffold_211-abinit-gene-0.14 | -
triacylglycerol acylhydrolase (18:1(11Z)/18:1(9Z)/16:0) | H2O + Triacylglycerol (18:1(11Z)/18:1(9Z)/16:0) -> 1,2-Diacyl-sn-glycerol (1-(11Z)-octadecenoyl,2-(9Z)-octadecenoyl, 18:1(11Z)/18:1(9Z)) + H+ + Hexadecanoate (n-C16:0) | cytoplasm | - | (maker_Scaffold_256-augustus-gene-0.43) or (maker_Scaffold_327-snap-gene-0.105) | -
acyl-CoA: diacylglycerol acyltransferase (18:0) | 1,2-Diacyl-sn-glycerol (1-(11Z)-octadecenoyl,2-(9Z)-octadecenoyl, 18:1(11Z)/18:1(9Z)) + octadecanoyl-coa -> CoA + Triacylglycerol (18:1(11Z)/18:1(9Z)/18:0) | cytoplasm | - | genemark_Scaffold_211-abinit-gene-0.14 | -
triacylglycerol acylhydrolase (18:1(11Z)/18:1(9Z)/18:0) | H2O + Triacylglycerol (18:1(11Z)/18:1(9Z)/18:0) -> 1,2-Diacyl-sn-glycerol (1-(11Z)-octadecenoyl,2-(9Z)-octadecenoyl, 18:1(11Z)/18:1(9Z)) + H+ + octadecanoate (n-C18:0) | cytoplasm | - | (maker_Scaffold_256-augustus-gene-0.43) or (maker_Scaffold_327-snap-gene-0.105) | -
acyl-CoA: diacylglycerol acyltransferase (18:1(11Z)) | 1,2-Diacyl-sn-glycerol (1-(11Z)-octadecenoyl,2-(9Z)-octadecenoyl, 18:1(11Z)/18:1(9Z)) + (11Z)-octadecenoyl-coa -> CoA + Triacylglycerol (18:1(11Z)/18:1(9Z)/18:1(11Z)) | cytoplasm | - | genemark_Scaffold_211-abinit-gene-0.14 | -
triacylglycerol acylhydrolase (18:1(11Z)/18:1(9Z)/18:1(11Z)) | H2O + Triacylglycerol (18:1(11Z)/18:1(9Z)/18:1(11Z)) -> 1,2-Diacyl-sn-glycerol (1-(11Z)-octadecenoyl,2-(9Z)-octadecenoyl, 18:1(11Z)/18:1(9Z)) + H+ + octadecenoate (18:1(11Z)) | cytoplasm | - | (maker_Scaffold_256-augustus-gene-0.43) or (maker_Scaffold_327-snap-gene-0.105) | -
acyl-CoA: diacylglycerol acyltransferase (18:1(9Z)) | 1,2-Diacyl-sn-glycerol (1-(11Z)-octadecenoyl,2-(9Z)-octadecenoyl, 18:1(11Z)/18:1(9Z)) + (9Z)-octadecenoyl-coa -> CoA + Triacylglycerol (18:1(11Z)/18:1(9Z)/18:1(9Z)) | cytoplasm | - | genemark_Scaffold_211-abinit-gene-0.14 | -
triacylglycerol acylhydrolase (18:1(11Z)/18:1(9Z)/18:1(9Z)) | H2O + Triacylglycerol (18:1(11Z)/18:1(9Z)/18:1(9Z)) -> 1,2-Diacyl-sn-glycerol (1-(11Z)-octadecenoyl,2-(9Z)-octadecenoyl, 18:1(11Z)/18:1(9Z)) + H+ + octadecenoate (18:1(9Z)) | cytoplasm | - | (maker_Scaffold_256-augustus-gene-0.43) or (maker_Scaffold_327-snap-gene-0.105) | -
acyl-CoA: diacylglycerol acyltransferase (18:3(5Z,9Z,12Z)) | 1,2-Diacyl-sn-glycerol (1-(11Z)-octadecenoyl,2-(9Z)-octadecenoyl, 18:1(11Z)/18:1(9Z)) + pinolenyl-coa -> CoA + Triacylglycerol (18:1(11Z)/18:1(9Z)/18:3(5Z,9Z,12Z)) | cytoplasm | - | genemark_Scaffold_211-abinit-gene-0.14 | -
triacylglycerol acylhydrolase (18:1(11Z)/18:1(9Z)/18:3(5Z,9Z,12Z)) | H2O + Triacylglycerol (18:1(11Z)/18:1(9Z)/18:3(5Z,9Z,12Z)) -> 1,2-Diacyl-sn-glycerol (1-(11Z)-octadecenoyl,2-(9Z)-octadecenoyl, 18:1(11Z)/18:1(9Z)) + H+ + pinolenic acid (18:3(5Z,9Z,12Z)) | cytoplasm | - | (maker_Scaffold_256-augustus-gene-0.43) or (maker_Scaffold_327-snap-gene-0.105) | -
acyl-CoA: diacylglycerol acyltransferase (18:4(5Z,9Z,12Z,15Z)) | 1,2-Diacyl-sn-glycerol (1-(11Z)-octadecenoyl,2-(9Z)-octadecenoyl, 18:1(11Z)/18:1(9Z)) + coniferonyl-coa -> CoA + Triacylglycerol (18:1(11Z)/18:1(9Z)/18:4(5Z,9Z,12Z,15Z)) | cytoplasm | - | genemark_Scaffold_211-abinit-gene-0.14 | -
triacylglycerol acylhydrolase (18:1(11Z)/18:1(9Z)/18:4(5Z,9Z,12Z,15Z)) | H2O + Triacylglycerol (18:1(11Z)/18:1(9Z)/18:4(5Z,9Z,12Z,15Z)) -> 1,2-Diacyl-sn-glycerol (1-(11Z)-octadecenoyl,2-(9Z)-octadecenoyl, 18:1(11Z)/18:1(9Z)) + coniferonic acid (18:4(5Z,9Z,12Z,15Z)) | cytoplasm | - | (maker_Scaffold_256-augustus-gene-0.43) or (maker_Scaffold_327-snap-gene-0.105) | -
betaine lipid synthase (3-amino-3-carboxypropyltransferase) (18:1(11Z)/18:1(9Z)) | 1,2-Diacyl-sn-glycerol (1-(11Z)-octadecenoyl,2-(9Z)-octadecenoyl, 18:1(11Z)/18:1(9Z)) + S-Adenosyl-L-methionine -> 5-Methylthioadenosine + diacylglycerolhomoserine (18:1(11Z)/18:1(9Z)) + H+ | cytoplasm | - | augustus_masked_Scaffold_79-abinit-gene-0.2 | -
betaine lipid synthase (trimethylase) (18:1(11Z)/18:1(9Z)) | 3 S-Adenosyl-L-methionine + diacylglycerolhomoserine (18:1(11Z)/18:1(9Z)) -> 3 S-Adenosyl-L-homocysteine + diacylglyceryl-N,N,N-trimethylhomoserine (18:1(11Z)/18:1(9Z)) + 3 H+ | cytoplasm | - | augustus_masked_Scaffold_79-abinit-gene-0.2 | -
oleate desaturase (18:1(11Z)/18:2(9Z,12Z)) (DGTS) | diacylglyceryl-N,N,N-trimethylhomoserine (18:1(11Z)/18:1(9Z)) + 2 Reduced ferredoxin + 2 H+ + O2 -> diacylglyceryl-N,N,N-trimethylhomoserine (18:1(11Z)/18:2(9Z,12Z)) + 2 Oxidized ferredoxin + 2 H2O | cytoplasm | - | (maker_Scaffold_1346-augustus-gene-0.80) or (maker_Scaffold_89-augustus-gene-0.152) | -
delta5 desaturase (18:1(11Z)/18:3(5Z,9Z,12Z)) (DGTS) | diacylglyceryl-N,N,N-trimethylhomoserine (18:1(11Z)/18:2(9Z,12Z)) + 2 Reduced ferredoxin + 2 H+ + O2 -> diacylglyceryl-N,N,N-trimethylhomoserine (18:1(11Z)/18:3(5Z,9Z,12Z)) + 2 Oxidized ferredoxin + 2 H2O | cytoplasm | - | (maker_Scaffold_1346-augustus-gene-0.80) or (maker_Scaffold_89-augustus-gene-0.152) | -
linoleate desaturase (18:1(11Z)/18:4(5Z,9Z,12Z,15Z)) (DGTS) | diacylglyceryl-N,N,N-trimethylhomoserine (18:1(11Z)/18:3(5Z,9Z,12Z)) + 2 Reduced ferredoxin + 2 H+ + O2 -> diacylglyceryl-N,N,N-trimethylhomoserine (18:1(11Z)/18:4(5Z,9Z,12Z,15Z)) + 2 Oxidized ferredoxin + 2 H2O | cytoplasm | - | (maker_Scaffold_1346-augustus-gene-0.80) or (maker_Scaffold_89-augustus-gene-0.152) | -
1,2-diacyl-sn-glycerol acylhydrolase (18:1(11Z)/18:1(9Z)) | 1,2-Diacyl-sn-glycerol (1-(11Z)-octadecenoyl,2-(9Z)-octadecenoyl, 18:1(11Z)/18:1(9Z)) + H2O -> H+ + 1-monoacylglycerol (18:1(11Z)) + octadecenoate (18:1(9Z)) | cytoplasm | - | genemark_Scaffold_1035-abinit-gene-0.23 | -
1-acylglycerol acylhydrolase (18:1(11Z)) | H2O + 1-monoacylglycerol (18:1(11Z)) -> Glycerol + H+ + octadecenoate (18:1(11Z)) | cytoplasm | - | genemark_Scaffold_335-abinit-gene-0.8 | -
diacylglycerol kinase (18:1(11Z)/18:1(9Z)) | 1,2-Diacyl-sn-glycerol (1-(11Z)-octadecenoyl,2-(9Z)-octadecenoyl, 18:1(11Z)/18:1(9Z)) + ATP -> ADP + H+ + 1-(11Z)-octadecenoyl,2-(9Z)-octadecenoyl-sn-glycerol 3-phosphate | cytoplasm | - | (maker_Scaffold_1614-snap-gene-0.26) or (maker_Scaffold_1527-augustus-gene-0.24) | -
phospholipid: diacylglycerol acyltransferase (18:1(9Z)) | 1,2-Diacyl-sn-glycerol (1-hexadecanoyl,2-(11Z)-octadecenoyl, 16:0/18:1(11Z)) + 1-(11Z)-octadecenoyl,2-(9Z)-octadecenoyl-sn-glycerol 3-phosphate -> 1-octadec-11-enoyl-sn-glycerol 3-phosphate + Triacylglycerol (16:0/18:1(11Z)/18:1(9Z)) | cytoplasm | - | maker_Scaffold_112-augustus-gene-0.87 | -
phospholipid: diacylglycerol acyltransferase (18:1(9Z)) | 1,2-Diacyl-sn-glycerol (1-hexadecanoyl,2-(9Z)-octadecenoyl, 16:0/18:1(9Z)) + 1-(11Z)-octadecenoyl,2-(9Z)-octadecenoyl-sn-glycerol 3-phosphate -> 1-octadec-11-enoyl-sn-glycerol 3-phosphate + Triacylglycerol (16:0/18:1(9Z)/18:1(9Z)) | cytoplasm | - | maker_Scaffold_112-augustus-gene-0.87 | -
triacylglycerol acylhydrolase (16:0/18:1(9Z)/18:1(9Z)) | H2O + Triacylglycerol (16:0/18:1(9Z)/18:1(9Z)) -> 1,2-Diacyl-sn-glycerol (1-hexadecanoyl,2-(9Z)-octadecenoyl, 16:0/18:1(9Z)) + H+ + octadecenoate (18:1(9Z)) | cytoplasm | - | (maker_Scaffold_256-augustus-gene-0.43) or (maker_Scaffold_327-snap-gene-0.105) | -
acyl-CoA: diacylglycerol acyltransferase (16:0) | 1,2-Diacyl-sn-glycerol (1-hexadecanoyl,2-(9Z)-octadecenoyl, 16:0/18:1(9Z)) + Palmitoyl-CoA (n-C16:0CoA) -> CoA + Triacylglycerol (16:0/18:1(9Z)/16:0) | cytoplasm | - | genemark_Scaffold_211-abinit-gene-0.14 | -
triacylglycerol acylhydrolase (16:0/18:1(9Z)/16:0) | H2O + Triacylglycerol (16:0/18:1(9Z)/16:0) -> 1,2-Diacyl-sn-glycerol (1-hexadecanoyl,2-(9Z)-octadecenoyl, 16:0/18:1(9Z)) + H+ + Hexadecanoate (n-C16:0) | cytoplasm | - | (maker_Scaffold_256-augustus-gene-0.43) or (maker_Scaffold_327-snap-gene-0.105) | -
acyl-CoA: diacylglycerol acyltransferase (18:0) | 1,2-Diacyl-sn-glycerol (1-hexadecanoyl,2-(9Z)-octadecenoyl, 16:0/18:1(9Z)) + octadecanoyl-coa -> CoA + Triacylglycerol (16:0/18:1(9Z)/18:0) | cytoplasm | - | genemark_Scaffold_211-abinit-gene-0.14 | -
triacylglycerol acylhydrolase (16:0/18:1(9Z)/18:0) | H2O + Triacylglycerol (16:0/18:1(9Z)/18:0) -> 1,2-Diacyl-sn-glycerol (1-hexadecanoyl,2-(9Z)-octadecenoyl, 16:0/18:1(9Z)) + H+ + octadecanoate (n-C18:0) | cytoplasm | - | (maker_Scaffold_256-augustus-gene-0.43) or (maker_Scaffold_327-snap-gene-0.105) | -
acyl-CoA: diacylglycerol acyltransferase (18:1(11Z)) | 1,2-Diacyl-sn-glycerol (1-hexadecanoyl,2-(9Z)-octadecenoyl, 16:0/18:1(9Z)) + (11Z)-octadecenoyl-coa -> CoA + Triacylglycerol (16:0/18:1(9Z)/18:1(11Z)) | cytoplasm | - | genemark_Scaffold_211-abinit-gene-0.14 | -
triacylglycerol acylhydrolase (16:0/18:1(9Z)/18:1(11Z)) | H2O + Triacylglycerol (16:0/18:1(9Z)/18:1(11Z)) -> 1,2-Diacyl-sn-glycerol (1-hexadecanoyl,2-(9Z)-octadecenoyl, 16:0/18:1(9Z)) + H+ + octadecenoate (18:1(11Z)) | cytoplasm | - | (maker_Scaffold_256-augustus-gene-0.43) or (maker_Scaffold_327-snap-gene-0.105) | -
acyl-CoA: diacylglycerol acyltransferase (18:1(9Z)) | 1,2-Diacyl-sn-glycerol (1-hexadecanoyl,2-(9Z)-octadecenoyl, 16:0/18:1(9Z)) + (9Z)-octadecenoyl-coa -> CoA + Triacylglycerol (16:0/18:1(9Z)/18:1(9Z)) | cytoplasm | - | genemark_Scaffold_211-abinit-gene-0.14 | -
acyl-CoA: diacylglycerol acyltransferase (18:3(5Z,9Z,12Z)) | 1,2-Diacyl-sn-glycerol (1-hexadecanoyl,2-(9Z)-octadecenoyl, 16:0/18:1(9Z)) + pinolenyl-coa -> CoA + Triacylglycerol (16:0/18:1(9Z)/18:3(5Z,9Z,12Z)) | cytoplasm | - | genemark_Scaffold_211-abinit-gene-0.14 | -
triacylglycerol acylhydrolase (16:0/18:1(9Z)/18:3(5Z,9Z,12Z)) | H2O + Triacylglycerol (16:0/18:1(9Z)/18:3(5Z,9Z,12Z)) -> 1,2-Diacyl-sn-glycerol (1-hexadecanoyl,2-(9Z)-octadecenoyl, 16:0/18:1(9Z)) + H+ + pinolenic acid (18:3(5Z,9Z,12Z)) | cytoplasm | - | (maker_Scaffold_256-augustus-gene-0.43) or (maker_Scaffold_327-snap-gene-0.105) | -
acyl-CoA: diacylglycerol acyltransferase (18:4(5Z,9Z,12Z,15Z)) | 1,2-Diacyl-sn-glycerol (1-hexadecanoyl,2-(9Z)-octadecenoyl, 16:0/18:1(9Z)) + coniferonyl-coa -> CoA + Triacylglycerol (16:0/18:1(9Z)/18:4(5Z,9Z,12Z,15Z)) | cytoplasm | - | genemark_Scaffold_211-abinit-gene-0.14 | -
triacylglycerol acylhydrolase (16:0/18:1(9Z)/18:4(5Z,9Z,12Z,15Z)) | H2O + Triacylglycerol (16:0/18:1(9Z)/18:4(5Z,9Z,12Z,15Z)) -> 1,2-Diacyl-sn-glycerol (1-hexadecanoyl,2-(9Z)-octadecenoyl, 16:0/18:1(9Z)) + coniferonic acid (18:4(5Z,9Z,12Z,15Z)) | cytoplasm | - | (maker_Scaffold_256-augustus-gene-0.43) or (maker_Scaffold_327-snap-gene-0.105) | -